One subsystem of Path2Models BMID000000142103, a genome-scale metabolic model of Pasteurella multocida subsp. multocida str. 3480: 4 reactions and 3 genes.
The model assigns no subsystems; reactions are grouped by the KEGG pathway of their KEGG reaction, so a group may be only a fragment of its pathway. Arrows are two-way because the pipeline did not curate directions.

1. D-glyceraldehyde-3-phosphate aldose-ketose-isomerase, EC 5.3.1.1
   glycerone phosphate ⇌ D-glyceraldehyde 3-phosphate  (intracellular)
   Genes: NT08PM_1973 or NT08PM_2149

2. 1D-myo-Inositol 3-phosphate phosphohydrolase, EC 3.1.3.25
   H2O + 1D-myo-inositol 3-phosphate(2-) ⇌ myo-inositol + phosphate  (intracellular)
   Genes: NT08PM_1004

3. 1D-myo-Inositol 4-phosphate phosphohydrolase, EC 3.1.3.25
   H2O + 1D-myo-inositol 4-phosphate(2-) ⇌ myo-inositol + phosphate  (intracellular)
   Genes: NT08PM_1004

4. 1D-myo-Inositol 1-phosphate phosphohydrolase, EC 3.1.3.25
   H2O + 1D-myo-inositol 1-phosphate(2-) ⇌ myo-inositol + phosphate  (intracellular)
   Genes: NT08PM_1004

Genes: NT08PM_1973, NT08PM_2149, NT08PM_1004

Subsystem: Inositol phosphate metabolism